FNEB6-bin-2_model_KBase_model (celawson87/reverseEcology): Transport
Organism: an organism or community that the file does not name
77 reactions and 87 genes.
The model file names no subsystems; reactions are grouped by the subsystem or pathway that their identifiers have in BiGG, VMH, KEGG or MetaCyc, so a group may be only a fragment of its pathway.

1. hydrogenase (ubiquinone-8: 2 protons) (rxn10118_c0), EC 1.18.99.1
   2 H+ [cytosol_0] + H2 [cytosol_0] + Ubiquinone-8 [cytosol_0] -> 2 H+ [extracellular_0] + Ubiquinol-8 [cytosol_0]
   Genes: FNEB6-bin-2.genome.CDS.2124

2. D xylose transport via ABC system (rxn05167_c0)
   H2O [cytosol_0] + ATP [cytosol_0] + Xylose [extracellular_0] -> ADP [cytosol_0] + Phosphate [cytosol_0] + H+ [cytosol_0] + Xylose [cytosol_0]
   Genes: (FNEB6-bin-2.genome.CDS.3711) and (FNEB6-bin-2.genome.CDS.3710) and (FNEB6-bin-2.genome.CDS.3712)

3. oligopeptide transporting ATPase (rxn05542_c0), EC 3.6.3.23, 3.A.1.5.-
   H2O [cytosol_0] + ATP [cytosol_0] + L-alanylglycine [extracellular_0] -> ADP [cytosol_0] + Phosphate [cytosol_0] + H+ [cytosol_0] + L-alanylglycine [cytosol_0]
   Genes: ((FNEB6-bin-2.genome.CDS.2823 or FNEB6-bin-2.genome.CDS.1972 or FNEB6-bin-2.genome.CDS.3606)) or ((FNEB6-bin-2.genome.CDS.3607 or FNEB6-bin-2.genome.CDS.2822 or FNEB6-bin-2.genome.CDS.1971)) or ((FNEB6-bin-2.genome.CDS.2819)) or ((FNEB6-bin-2.genome.CDS.1968 or FNEB6-bin-2.genome.CDS.3609 or FNEB6-bin-2.genome.CDS.3543))

4. Dipeptide transport via ABC system (ala-thr) (rxn05545_c0), EC 3.A.1.5.-
   H2O [cytosol_0] + ATP [cytosol_0] + ala-L-Thr-L [extracellular_0] -> ADP [cytosol_0] + Phosphate [cytosol_0] + H+ [cytosol_0] + ala-L-Thr-L [cytosol_0]
   Genes: ((FNEB6-bin-2.genome.CDS.1972 or FNEB6-bin-2.genome.CDS.3606 or FNEB6-bin-2.genome.CDS.2823)) or ((FNEB6-bin-2.genome.CDS.3607 or FNEB6-bin-2.genome.CDS.2822 or FNEB6-bin-2.genome.CDS.1971)) or ((FNEB6-bin-2.genome.CDS.2819)) or ((FNEB6-bin-2.genome.CDS.3543 or FNEB6-bin-2.genome.CDS.3609 or FNEB6-bin-2.genome.CDS.1968))

5. Dipeptide transport via ABC system (ala-glu) (rxn05541_c0), EC 3.A.1.5.-
   H2O [cytosol_0] + ATP [cytosol_0] + ala-L-glu-L [extracellular_0] -> ADP [cytosol_0] + Phosphate [cytosol_0] + H+ [cytosol_0] + ala-L-glu-L [cytosol_0]
   Genes: ((FNEB6-bin-2.genome.CDS.2823 or FNEB6-bin-2.genome.CDS.1972 or FNEB6-bin-2.genome.CDS.3606)) or ((FNEB6-bin-2.genome.CDS.2822 or FNEB6-bin-2.genome.CDS.3607 or FNEB6-bin-2.genome.CDS.1971)) or ((FNEB6-bin-2.genome.CDS.2819)) or ((FNEB6-bin-2.genome.CDS.1968 or FNEB6-bin-2.genome.CDS.3609 or FNEB6-bin-2.genome.CDS.3543))

6. salicin transport via PEP:Pyr PTS (rxn05647_c0)
   Phosphoenolpyruvate [cytosol_0] + Salicin [extracellular_0] <-> Pyruvate [cytosol_0] + Salicin-6P [cytosol_0]
   Genes: FNEB6-bin-2.genome.CDS.2405

7. D-glucosamine transport via PEP:Pyr PTS (rxn05569_c0)
   Phosphoenolpyruvate [cytosol_0] + GLUM [extracellular_0] <-> Pyruvate [cytosol_0] + D-Glucosamine phosphate [cytosol_0]
   Genes: FNEB6-bin-2.genome.CDS.2405

8. D-fructose transport via PEP:Pyr PTS (rxn05560_c0)
   Phosphoenolpyruvate [cytosol_0] + D-Fructose [extracellular_0] <-> Pyruvate [cytosol_0] + D-fructose-1-phosphate [cytosol_0]
   Genes: FNEB6-bin-2.genome.CDS.2405

9. mannitol transport via PEP:Pyr PTS (rxn05617_c0)
   Phosphoenolpyruvate [cytosol_0] + D-Mannitol [extracellular_0] <-> Pyruvate [cytosol_0] + D-mannitol-1-phosphate [cytosol_0]
   Genes: FNEB6-bin-2.genome.CDS.2405

10. maltose transport via PEP:Pyr PTS (rxn05607_c0)
   Phosphoenolpyruvate [cytosol_0] + Maltose [extracellular_0] <-> Pyruvate [cytosol_0] + maltose-6-phosphate [cytosol_0]
   Genes: FNEB6-bin-2.genome.CDS.2405

11. sucrose transport via PEP:Pyr PTS (rxn05655_c0)
   Phosphoenolpyruvate [cytosol_0] + Sucrose [extracellular_0] <-> Pyruvate [cytosol_0] + 6-Phosphosucrose [cytosol_0]
   Genes: FNEB6-bin-2.genome.CDS.2405

12. Galactitol transport via PEP:Pyr PTS (rxn05567_c0)
   Phosphoenolpyruvate [cytosol_0] + Dulcose [extracellular_0] <-> Pyruvate [cytosol_0] + Galactitol 1-phosphate [cytosol_0]
   Genes: FNEB6-bin-2.genome.CDS.2405

13. N-Acetyl-D-glucosamine transport via PEP:Pyr PTS (rxn05485_c0)
   Phosphoenolpyruvate [cytosol_0] + N-Acetyl-D-glucosamine [extracellular_0] <-> Pyruvate [cytosol_0] + N-Acetyl-D-glucosamine 6-phosphate [cytosol_0]
   Genes: FNEB6-bin-2.genome.CDS.2405

14. arbutin transport via PEP:Pyr PTS (rxn05501_c0)
   Phosphoenolpyruvate [cytosol_0] + Ursin [extracellular_0] <-> Pyruvate [cytosol_0] + Arbutin-6P [cytosol_0]
   Genes: FNEB6-bin-2.genome.CDS.2405

15. D-sorbitol transport via PEP:Pyr PTS (rxn10184_c0)
   Phosphoenolpyruvate [cytosol_0] + Sorbitol [extracellular_0] <-> Pyruvate [cytosol_0] + Sorbitol 6-phosphate [cytosol_0]
   Genes: (FNEB6-bin-2.genome.CDS.2402) and (FNEB6-bin-2.genome.CDS.2401 or FNEB6-bin-2.genome.CDS.2400) and (FNEB6-bin-2.genome.CDS.2405)

16. D-mannose transport via PEP:Pyr PTS (rxn05610_c0)
   Phosphoenolpyruvate [cytosol_0] + D-Mannose [extracellular_0] <-> Pyruvate [cytosol_0] + D-mannose-6-phosphate [cytosol_0]
   Genes: FNEB6-bin-2.genome.CDS.2405

17. D glucose transport via PEP Pyr PTS (rxn05226_c0)
   D-Glucose [extracellular_0] + Phosphoenolpyruvate [cytosol_0] <-> Pyruvate [cytosol_0] + D-glucose-6-phosphate [cytosol_0]
   Genes: FNEB6-bin-2.genome.CDS.2405

18. trehalose transport via PEP:Pyr PTS (rxn02005_c0)
   Phosphoenolpyruvate [cytosol_0] + TRHL [extracellular_0] <-> Pyruvate [cytosol_0] + Trehalose 6-phosphate [cytosol_0]
   Genes: FNEB6-bin-2.genome.CDS.2405

19. Cob(1)alamin transport via ABC system (rxn10147_c0), EC 3.6.3.33
   H2O [cytosol_0] + ATP [cytosol_0] + Cbl [extracellular_0] -> ADP [cytosol_0] + Phosphate [cytosol_0] + H+ [cytosol_0] + Cbl [cytosol_0]
   Genes: FNEB6-bin-2.genome.CDS.3371

20. H2Ot5 (rxn05319_c0)
   H2O [cytosol_0] -> H2O [extracellular_0]
   Genes: unknown gene

21. NAD(P) transhydrogenase (rxn10125_c0), EC 1.6.1.1
   NADH [cytosol_0] + NADP [cytosol_0] + 2 H+ [extracellular_0] <-> NAD [cytosol_0] + NADPH [cytosol_0] + 2 H+ [cytosol_0]
   Genes: (FNEB6-bin-2.genome.CDS.3801 or FNEB6-bin-2.genome.CDS.3802) and (FNEB6-bin-2.genome.CDS.3803)

22. nonpolar amino acid transporting ATPase (rxn05161_c0), EC 3.6.3.22
   H2O [cytosol_0] + ATP [cytosol_0] + L-Leucine [extracellular_0] -> ADP [cytosol_0] + Phosphate [cytosol_0] + H+ [cytosol_0] + L-Leucine [cytosol_0]
   Genes: ((FNEB6-bin-2.genome.CDS.2648 or FNEB6-bin-2.genome.CDS.3184)) or ((FNEB6-bin-2.genome.CDS.3180)) or ((FNEB6-bin-2.genome.CDS.3182)) or ((FNEB6-bin-2.genome.CDS.2647 or FNEB6-bin-2.genome.CDS.3183)) or ((FNEB6-bin-2.genome.CDS.2649 or FNEB6-bin-2.genome.CDS.3181))

23. oligopeptide transporting ATPase (rxn05539_c0), EC 3.6.3.23, 3.A.1.5.-
   H2O [cytosol_0] + ATP [cytosol_0] + Cys-Gly [extracellular_0] -> ADP [cytosol_0] + Phosphate [cytosol_0] + H+ [cytosol_0] + Cys-Gly [cytosol_0]
   Genes: ((FNEB6-bin-2.genome.CDS.2823 or FNEB6-bin-2.genome.CDS.3606 or FNEB6-bin-2.genome.CDS.1972)) or ((FNEB6-bin-2.genome.CDS.1971 or FNEB6-bin-2.genome.CDS.2822 or FNEB6-bin-2.genome.CDS.3607)) or ((FNEB6-bin-2.genome.CDS.2819)) or ((FNEB6-bin-2.genome.CDS.1968 or FNEB6-bin-2.genome.CDS.3609 or FNEB6-bin-2.genome.CDS.3543))

24. Ammonia transport via diffusion (rxn05466_c0)
   NH3 [extracellular_0] <-> NH3 [cytosol_0]
   Genes: FNEB6-bin-2.genome.CDS.3468

25. nickel transport via ABC system (rxn05174_c0), EC 3.6.3.24, 7.2.2.i
   H2O [cytosol_0] + ATP [cytosol_0] + Ni2+ [extracellular_0] -> ADP [cytosol_0] + Phosphate [cytosol_0] + H+ [cytosol_0] + Ni2+ [cytosol_0]
   Genes: FNEB6-bin-2.genome.CDS.3424

26. oligopeptide transporting ATPase (rxn05535_c0), EC 3.6.3.23, 3.A.1.5.-
   H2O [cytosol_0] + ATP [cytosol_0] + Gly-Met [extracellular_0] -> ADP [cytosol_0] + Phosphate [cytosol_0] + H+ [cytosol_0] + Gly-Met [cytosol_0]
   Genes: ((FNEB6-bin-2.genome.CDS.2823 or FNEB6-bin-2.genome.CDS.1972 or FNEB6-bin-2.genome.CDS.3606)) or ((FNEB6-bin-2.genome.CDS.1971 or FNEB6-bin-2.genome.CDS.3607 or FNEB6-bin-2.genome.CDS.2822)) or ((FNEB6-bin-2.genome.CDS.2819)) or ((FNEB6-bin-2.genome.CDS.1968 or FNEB6-bin-2.genome.CDS.3609 or FNEB6-bin-2.genome.CDS.3543))

27. phosphate transporting ATPase (rxn05145_c0), EC 3.6.3.27, 3.A.1.7.-, 7.3.2.1
   H2O [cytosol_0] + ATP [cytosol_0] + Phosphate [extracellular_0] <-> ADP [cytosol_0] + 2 Phosphate [cytosol_0] + H+ [cytosol_0]
   Genes: (FNEB6-bin-2.genome.CDS.2874) and (FNEB6-bin-2.genome.CDS.2876) and (FNEB6-bin-2.genome.CDS.2873) and (FNEB6-bin-2.genome.CDS.2875)

28. cytochrome oxidase bo3 (ubiquinol-8: 2.5 protons) (rxn10113_c0)
   0.5 O2 [cytosol_0] + 2.5 H+ [cytosol_0] + Ubiquinol-8 [cytosol_0] -> H2O [cytosol_0] + 2.5 H+ [extracellular_0] + Ubiquinone-8 [cytosol_0]
   Genes: ((FNEB6-bin-2.genome.CDS.2123) and (FNEB6-bin-2.genome.CDS.2124)) or ((FNEB6-bin-2.genome.CDS.2772 or FNEB6-bin-2.genome.CDS.3357 or FNEB6-bin-2.genome.CDS.2771) and (FNEB6-bin-2.genome.CDS.3356)) or ((FNEB6-bin-2.genome.CDS.2122))

29. oligopeptide transporting ATPase (rxn05533_c0), EC 3.6.3.23, 3.A.1.5.-
   H2O [cytosol_0] + ATP [cytosol_0] + ala-L-asp-L [extracellular_0] -> ADP [cytosol_0] + Phosphate [cytosol_0] + H+ [cytosol_0] + ala-L-asp-L [cytosol_0]
   Genes: ((FNEB6-bin-2.genome.CDS.2823 or FNEB6-bin-2.genome.CDS.1972 or FNEB6-bin-2.genome.CDS.3606)) or ((FNEB6-bin-2.genome.CDS.2822 or FNEB6-bin-2.genome.CDS.3607 or FNEB6-bin-2.genome.CDS.1971)) or ((FNEB6-bin-2.genome.CDS.2819)) or ((FNEB6-bin-2.genome.CDS.3609 or FNEB6-bin-2.genome.CDS.1968 or FNEB6-bin-2.genome.CDS.3543))

30. Gly-Phe ABC transporters (rxn12850_c0), EC 3.A.1.5.-
   H2O [cytosol_0] + ATP [cytosol_0] + Gly-Phe [extracellular_0] -> ADP [cytosol_0] + Phosphate [cytosol_0] + H+ [cytosol_0] + Gly-Phe [cytosol_0]
   Genes: ((FNEB6-bin-2.genome.CDS.2823 or FNEB6-bin-2.genome.CDS.1972 or FNEB6-bin-2.genome.CDS.3606)) or ((FNEB6-bin-2.genome.CDS.1971 or FNEB6-bin-2.genome.CDS.2822 or FNEB6-bin-2.genome.CDS.3607)) or ((FNEB6-bin-2.genome.CDS.2819)) or ((FNEB6-bin-2.genome.CDS.1968 or FNEB6-bin-2.genome.CDS.3609 or FNEB6-bin-2.genome.CDS.3543))

31. spermidine transport via ABC system (rxn05175_c0), EC 3.6.3.31
   H2O [cytosol_0] + ATP [cytosol_0] + Spermidine [extracellular_0] -> ADP [cytosol_0] + Phosphate [cytosol_0] + H+ [cytosol_0] + Spermidine [cytosol_0]
   Genes: (FNEB6-bin-2.genome.CDS.3003) and (FNEB6-bin-2.genome.CDS.2972) and (FNEB6-bin-2.genome.CDS.3004) and (FNEB6-bin-2.genome.CDS.3002) and (FNEB6-bin-2.genome.CDS.2974) and (FNEB6-bin-2.genome.CDS.2864 or FNEB6-bin-2.genome.CDS.3001) and (FNEB6-bin-2.genome.CDS.2973)

32. Gly-Cys ABC transporters (rxn12848_c0), EC 3.A.1.5.-
   H2O [cytosol_0] + ATP [cytosol_0] + Gly-Cys [extracellular_0] -> ADP [cytosol_0] + Phosphate [cytosol_0] + H+ [cytosol_0] + Gly-Cys [cytosol_0]
   Genes: ((FNEB6-bin-2.genome.CDS.2823 or FNEB6-bin-2.genome.CDS.1972 or FNEB6-bin-2.genome.CDS.3606)) or ((FNEB6-bin-2.genome.CDS.1971 or FNEB6-bin-2.genome.CDS.2822 or FNEB6-bin-2.genome.CDS.3607)) or ((FNEB6-bin-2.genome.CDS.2819)) or ((FNEB6-bin-2.genome.CDS.3609 or FNEB6-bin-2.genome.CDS.1968 or FNEB6-bin-2.genome.CDS.3543))

33. putrescine transport via ABC system (rxn05163_c0), EC 3.6.3.31
   H2O [cytosol_0] + ATP [cytosol_0] + Putrescine [extracellular_0] -> ADP [cytosol_0] + Phosphate [cytosol_0] + H+ [cytosol_0] + Putrescine [cytosol_0]
   Genes: (FNEB6-bin-2.genome.CDS.2972) and (FNEB6-bin-2.genome.CDS.3003) and (FNEB6-bin-2.genome.CDS.3001 or FNEB6-bin-2.genome.CDS.2864) and (FNEB6-bin-2.genome.CDS.2973) and (FNEB6-bin-2.genome.CDS.3004) and (FNEB6-bin-2.genome.CDS.3002) and (FNEB6-bin-2.genome.CDS.2974)

34. NADH dehydrogenase (ubiquinone-8 & 3.5 protons) (rxn10122_c0), EC 1.6.5.3
   NADH [cytosol_0] + 4.5 H+ [cytosol_0] + Ubiquinone-8 [cytosol_0] <-> NAD [cytosol_0] + 3.5 H+ [extracellular_0] + Ubiquinol-8 [cytosol_0]
   Genes: (FNEB6-bin-2.genome.CDS.2052) and (FNEB6-bin-2.genome.CDS.2050) and (FNEB6-bin-2.genome.CDS.2053) and (FNEB6-bin-2.genome.CDS.2051) and (FNEB6-bin-2.genome.CDS.2054) and (FNEB6-bin-2.genome.CDS.2042) and (FNEB6-bin-2.genome.CDS.2045) and (FNEB6-bin-2.genome.CDS.2048) and (FNEB6-bin-2.genome.CDS.2046) and (FNEB6-bin-2.genome.CDS.2049) and (FNEB6-bin-2.genome.CDS.2047) and (FNEB6-bin-2.genome.CDS.2043) and (FNEB6-bin-2.genome.CDS.2055) and (FNEB6-bin-2.genome.CDS.2044)

35. oligopeptide transporting ATPase (rxn05547_c0), EC 3.6.3.23, 3.A.1.5.-
   H2O [cytosol_0] + ATP [cytosol_0] + Gly-Gln [extracellular_0] -> ADP [cytosol_0] + Phosphate [cytosol_0] + H+ [cytosol_0] + Gly-Gln [cytosol_0]
   Genes: ((FNEB6-bin-2.genome.CDS.3606 or FNEB6-bin-2.genome.CDS.1972 or FNEB6-bin-2.genome.CDS.2823)) or ((FNEB6-bin-2.genome.CDS.3607 or FNEB6-bin-2.genome.CDS.2822 or FNEB6-bin-2.genome.CDS.1971)) or ((FNEB6-bin-2.genome.CDS.2819)) or ((FNEB6-bin-2.genome.CDS.1968 or FNEB6-bin-2.genome.CDS.3609 or FNEB6-bin-2.genome.CDS.3543))

36. allantoin transport in via proton symport (rxn05682_c0)
   H+ [extracellular_0] + Allantoin [extracellular_0] <-> H+ [cytosol_0] + Allantoin [cytosol_0]
   Genes: FNEB6-bin-2.genome.CDS.2125 or FNEB6-bin-2.genome.CDS.3113

37. L arabinose transport via ABC system (rxn05173_c0)
   H2O [cytosol_0] + ATP [cytosol_0] + L-Arabinose [extracellular_0] -> ADP [cytosol_0] + Phosphate [cytosol_0] + H+ [cytosol_0] + L-Arabinose [cytosol_0]
   Genes: FNEB6-bin-2.genome.CDS.2834

38. ATP phosphohydrolase disaccharide importing (rxn05608_c0), EC 3.6.3.18
   H2O [cytosol_0] + ATP [cytosol_0] + Amylotriose [extracellular_0] -> ADP [cytosol_0] + Phosphate [cytosol_0] + H+ [cytosol_0] + Amylotriose [cytosol_0]
   Genes: (FNEB6-bin-2.genome.CDS.2480) and (FNEB6-bin-2.genome.CDS.2481) and (FNEB6-bin-2.genome.CDS.2479)

39. ATP phosphohydrolase vitamin B12 importing (rxn05515_c0), EC 3.6.3.33
   H2O [cytosol_0] + ATP [cytosol_0] + Vitamin B12r [extracellular_0] -> ADP [cytosol_0] + Phosphate [cytosol_0] + H+ [cytosol_0] + Vitamin B12r [cytosol_0]
   Genes: FNEB6-bin-2.genome.CDS.3371

40. cytosine transport in via proton symport (rxn05527_c0)
   H+ [extracellular_0] + Cytosine [extracellular_0] <-> H+ [cytosol_0] + Cytosine [cytosol_0]
   Genes: FNEB6-bin-2.genome.CDS.2125 or FNEB6-bin-2.genome.CDS.3113

41. Thiamine transporter (rxn09657_c0)
   H+ [extracellular_0] + Thiamin [extracellular_0] <-> H+ [cytosol_0] + Thiamin [cytosol_0]
   Genes: FNEB6-bin-2.genome.CDS.2125 or FNEB6-bin-2.genome.CDS.3113

42. monosaccharide transporting ATPase (rxn05549_c0), EC 3.6.3.17
   H2O [cytosol_0] + ATP [cytosol_0] + Thyminose [extracellular_0] -> ADP [cytosol_0] + Phosphate [cytosol_0] + H+ [cytosol_0] + Thyminose [cytosol_0]
   Genes: (FNEB6-bin-2.genome.CDS.2535 or FNEB6-bin-2.genome.CDS.2683) and (FNEB6-bin-2.genome.CDS.2684)

43. Maltose-ABC transport (rxn05170_c0), EC 3.6.3.18, 3.6.3.19, 3.A.1.1.-
   H2O [cytosol_0] + ATP [cytosol_0] + Maltose [extracellular_0] -> ADP [cytosol_0] + Phosphate [cytosol_0] + H+ [cytosol_0] + Maltose [cytosol_0]
   Genes: ((FNEB6-bin-2.genome.CDS.2834)) or ((FNEB6-bin-2.genome.CDS.2481) and (FNEB6-bin-2.genome.CDS.2480) and (FNEB6-bin-2.genome.CDS.2479))

44. Gly-Try ABC transporters (rxn12851_c0), EC 3.A.1.5.-
   H2O [cytosol_0] + ATP [cytosol_0] + Gly-Tyr [extracellular_0] -> ADP [cytosol_0] + Phosphate [cytosol_0] + H+ [cytosol_0] + Gly-Tyr [cytosol_0]
   Genes: ((FNEB6-bin-2.genome.CDS.1972 or FNEB6-bin-2.genome.CDS.3606 or FNEB6-bin-2.genome.CDS.2823)) or ((FNEB6-bin-2.genome.CDS.1971 or FNEB6-bin-2.genome.CDS.3607 or FNEB6-bin-2.genome.CDS.2822)) or ((FNEB6-bin-2.genome.CDS.2819)) or ((FNEB6-bin-2.genome.CDS.3543 or FNEB6-bin-2.genome.CDS.3609 or FNEB6-bin-2.genome.CDS.1968))

45. sulfate transporting ATPase (rxn05153_c0), EC 3.6.3.25
   H2O [cytosol_0] + ATP [cytosol_0] + Sulfate [extracellular_0] -> ADP [cytosol_0] + Phosphate [cytosol_0] + Sulfate [cytosol_0] + H+ [cytosol_0]
   Genes: FNEB6-bin-2.genome.CDS.2425

46. sulfate transport in via proton symport (rxn05651_c0), EC 2.A.53.-.-
   Sulfate [extracellular_0] + H+ [extracellular_0] <-> Sulfate [cytosol_0] + H+ [cytosol_0]
   Genes: FNEB6-bin-2.genome.CDS.2758

47. ATP phosphohydrolase ferric ion transporting (rxn05195_c0), EC 3.6.3.30, 7.2.2.e
   H2O [cytosol_0] + ATP [cytosol_0] + fe3 [extracellular_0] -> ADP [cytosol_0] + Phosphate [cytosol_0] + H+ [cytosol_0] + fe3 [cytosol_0]
   Genes: unknown gene

48. manganese transport in via proton symport (rxn05618_c0), EC 2.A.55.-.-
   Mn2+ [extracellular_0] + H+ [extracellular_0] -> Mn2+ [cytosol_0] + H+ [cytosol_0]
   Genes: FNEB6-bin-2.genome.CDS.2717

49. cobalt transport in/out via permease (no H+) (rxn10474_c0)
   Co2+ [cytosol_0] <-> Co2+ [extracellular_0]
   Genes: FNEB6-bin-2.genome.CDS.2804

50. oligopeptide transporting ATPase (rxn05544_c0), EC 3.6.3.23, 3.A.1.5.-
   H2O [cytosol_0] + ATP [cytosol_0] + Ala-Leu [extracellular_0] -> ADP [cytosol_0] + Phosphate [cytosol_0] + H+ [cytosol_0] + Ala-Leu [cytosol_0]
   Genes: ((FNEB6-bin-2.genome.CDS.2823 or FNEB6-bin-2.genome.CDS.1972 or FNEB6-bin-2.genome.CDS.3606)) or ((FNEB6-bin-2.genome.CDS.3607 or FNEB6-bin-2.genome.CDS.2822 or FNEB6-bin-2.genome.CDS.1971)) or ((FNEB6-bin-2.genome.CDS.2819)) or ((FNEB6-bin-2.genome.CDS.1968 or FNEB6-bin-2.genome.CDS.3609 or FNEB6-bin-2.genome.CDS.3543))

51. oligopeptide transporting ATPase (rxn05537_c0), EC 3.6.3.23
   H2O [cytosol_0] + ATP [cytosol_0] + gly-asp-L [extracellular_0] -> ADP [cytosol_0] + Phosphate [cytosol_0] + H+ [cytosol_0] + gly-asp-L [cytosol_0]
   Genes: ((FNEB6-bin-2.genome.CDS.1972 or FNEB6-bin-2.genome.CDS.3606 or FNEB6-bin-2.genome.CDS.2823)) or ((FNEB6-bin-2.genome.CDS.2822 or FNEB6-bin-2.genome.CDS.3607 or FNEB6-bin-2.genome.CDS.1971)) or ((FNEB6-bin-2.genome.CDS.2819)) or ((FNEB6-bin-2.genome.CDS.3543 or FNEB6-bin-2.genome.CDS.1968 or FNEB6-bin-2.genome.CDS.3609))

52. cytochrome oxidase bd (menaquinol-8: 2 protons) (rxn10806_c0)
   0.5 O2 [cytosol_0] + 2 H+ [cytosol_0] + Menaquinol 8 [cytosol_0] -> H2O [cytosol_0] + 2 H+ [extracellular_0] + Menaquinone 8 [cytosol_0]
   Genes: ((FNEB6-bin-2.genome.CDS.2772 or FNEB6-bin-2.genome.CDS.3357 or FNEB6-bin-2.genome.CDS.2771)) or ((FNEB6-bin-2.genome.CDS.2124)) or ((FNEB6-bin-2.genome.CDS.3356)) or ((FNEB6-bin-2.genome.CDS.2123))

53. Dipeptide transport via ABC system (gly-pro-L) (rxn05538_c0), EC 3.A.1.5.-
   H2O [cytosol_0] + ATP [cytosol_0] + gly-pro-L [extracellular_0] -> ADP [cytosol_0] + Phosphate [cytosol_0] + H+ [cytosol_0] + gly-pro-L [cytosol_0]
   Genes: ((FNEB6-bin-2.genome.CDS.2823 or FNEB6-bin-2.genome.CDS.3606 or FNEB6-bin-2.genome.CDS.1972)) or ((FNEB6-bin-2.genome.CDS.3607 or FNEB6-bin-2.genome.CDS.2822 or FNEB6-bin-2.genome.CDS.1971)) or ((FNEB6-bin-2.genome.CDS.2819)) or ((FNEB6-bin-2.genome.CDS.3543 or FNEB6-bin-2.genome.CDS.3609 or FNEB6-bin-2.genome.CDS.1968))

54. cytochrome-c oxidase (H+/e- = 2) (rxn10043_c0), EC 1.9.3.1
   0.5 O2 [cytosol_0] + 6 H+ [cytosol_0] + 2 Cytochrome c2+ [cytosol_0] <-> H2O [cytosol_0] + 4 H+ [extracellular_0] + 2 Cytochrome c3+ [cytosol_0]
   Genes: (FNEB6-bin-2.genome.CDS.3354) and (FNEB6-bin-2.genome.CDS.3362) and (FNEB6-bin-2.genome.CDS.2118 or FNEB6-bin-2.genome.CDS.3361)

55. thiosulfate transport via ABC system (rxn05176_c0), EC 3.6.3.25, 7.3.2.d
   H2O [cytosol_0] + ATP [cytosol_0] + H2S2O3 [extracellular_0] -> ADP [cytosol_0] + Phosphate [cytosol_0] + H+ [cytosol_0] + H2S2O3 [cytosol_0]
   Genes: FNEB6-bin-2.genome.CDS.2425

56. maltohexaose transport via ABC system (rxn10174_c0)
   H2O [cytosol_0] + ATP [cytosol_0] + Maltohexaose [extracellular_0] -> ADP [cytosol_0] + Phosphate [cytosol_0] + H+ [cytosol_0] + Maltohexaose [cytosol_0]
   Genes: ((FNEB6-bin-2.genome.CDS.2480)) or ((FNEB6-bin-2.genome.CDS.2481)) or ((FNEB6-bin-2.genome.CDS.2479))

57. Gly-Leu ABC transporters (rxn12849_c0), EC 3.A.1.5.-
   H2O [cytosol_0] + ATP [cytosol_0] + Gly-Leu [extracellular_0] -> ADP [cytosol_0] + Phosphate [cytosol_0] + H+ [cytosol_0] + Gly-Leu [cytosol_0]
   Genes: ((FNEB6-bin-2.genome.CDS.2823 or FNEB6-bin-2.genome.CDS.1972 or FNEB6-bin-2.genome.CDS.3606)) or ((FNEB6-bin-2.genome.CDS.1971 or FNEB6-bin-2.genome.CDS.3607 or FNEB6-bin-2.genome.CDS.2822)) or ((FNEB6-bin-2.genome.CDS.2819)) or ((FNEB6-bin-2.genome.CDS.3543 or FNEB6-bin-2.genome.CDS.3609 or FNEB6-bin-2.genome.CDS.1968))

58. nonpolar amino acid transporting ATPase (rxn05179_c0), EC 3.6.3.22
   H2O [cytosol_0] + ATP [cytosol_0] + L-Isoleucine [extracellular_0] -> ADP [cytosol_0] + Phosphate [cytosol_0] + H+ [cytosol_0] + L-Isoleucine [cytosol_0]
   Genes: ((FNEB6-bin-2.genome.CDS.2648 or FNEB6-bin-2.genome.CDS.3184)) or ((FNEB6-bin-2.genome.CDS.3180)) or ((FNEB6-bin-2.genome.CDS.3182)) or ((FNEB6-bin-2.genome.CDS.2647 or FNEB6-bin-2.genome.CDS.3183)) or ((FNEB6-bin-2.genome.CDS.3181 or FNEB6-bin-2.genome.CDS.2649))

59. Biotin ABC transporter (rxn05223_c0)
   H2O [cytosol_0] + ATP [cytosol_0] + BIOT [extracellular_0] -> ADP [cytosol_0] + Phosphate [cytosol_0] + H+ [cytosol_0] + BIOT [cytosol_0]
   Genes: FNEB6-bin-2.genome.CDS.2057

60. potassium transport out via proton antiport (rxn05596_c0), EC 2.A.37.-.-
   H+ [extracellular_0] + K+ [cytosol_0] <-> H+ [cytosol_0] + K+ [extracellular_0]
   Genes: FNEB6-bin-2.genome.CDS.1563 or FNEB6-bin-2.genome.CDS.3454

61. O2 transport via diffusion (rxn05468_c0)
   O2 [extracellular_0] <-> O2 [cytosol_0]
   Genes: unknown gene

62. Vitamin ABC transport (rxn05187_c0)
   H2O [cytosol_0] + ATP [cytosol_0] + Vitamin B12 [extracellular_0] -> ADP [cytosol_0] + Phosphate [cytosol_0] + H+ [cytosol_0] + Vitamin B12 [cytosol_0]
   Genes: FNEB6-bin-2.genome.CDS.3371

63. Dipeptide transport via ABC system (gly-glu) (rxn05534_c0)
   H2O [cytosol_0] + ATP [cytosol_0] + gly-glu-L [extracellular_0] -> ADP [cytosol_0] + Phosphate [cytosol_0] + H+ [cytosol_0] + gly-glu-L [cytosol_0]
   Genes: ((FNEB6-bin-2.genome.CDS.2823 or FNEB6-bin-2.genome.CDS.3606 or FNEB6-bin-2.genome.CDS.1972)) or ((FNEB6-bin-2.genome.CDS.2822 or FNEB6-bin-2.genome.CDS.3607 or FNEB6-bin-2.genome.CDS.1971)) or ((FNEB6-bin-2.genome.CDS.2819)) or ((FNEB6-bin-2.genome.CDS.3543 or FNEB6-bin-2.genome.CDS.1968 or FNEB6-bin-2.genome.CDS.3609))

64. oligopeptide transporting ATPase (rxn05540_c0), EC 3.6.3.23, 3.A.1.5.-
   H2O [cytosol_0] + ATP [cytosol_0] + Ala-Gln [extracellular_0] -> ADP [cytosol_0] + Phosphate [cytosol_0] + H+ [cytosol_0] + Ala-Gln [cytosol_0]
   Genes: ((FNEB6-bin-2.genome.CDS.2823 or FNEB6-bin-2.genome.CDS.3606 or FNEB6-bin-2.genome.CDS.1972)) or ((FNEB6-bin-2.genome.CDS.1971 or FNEB6-bin-2.genome.CDS.3607 or FNEB6-bin-2.genome.CDS.2822)) or ((FNEB6-bin-2.genome.CDS.2819)) or ((FNEB6-bin-2.genome.CDS.3543 or FNEB6-bin-2.genome.CDS.1968 or FNEB6-bin-2.genome.CDS.3609))

65. Uracil permease (rxn05197_c0), EC 2.A.40.-.-
   H+ [extracellular_0] + Uracil [extracellular_0] <-> H+ [cytosol_0] + Uracil [cytosol_0]
   Genes: FNEB6-bin-2.genome.CDS.3113 or FNEB6-bin-2.genome.CDS.2125

66. Dipeptide transport via ABC system (met-ala) (rxn05536_c0), EC 3.A.1.5.-
   H2O [cytosol_0] + ATP [cytosol_0] + met-L-ala-L [extracellular_0] -> ADP [cytosol_0] + Phosphate [cytosol_0] + H+ [cytosol_0] + met-L-ala-L [cytosol_0]
   Genes: ((FNEB6-bin-2.genome.CDS.3606 or FNEB6-bin-2.genome.CDS.1972 or FNEB6-bin-2.genome.CDS.2823)) or ((FNEB6-bin-2.genome.CDS.1971 or FNEB6-bin-2.genome.CDS.3607 or FNEB6-bin-2.genome.CDS.2822)) or ((FNEB6-bin-2.genome.CDS.2819)) or ((FNEB6-bin-2.genome.CDS.3543 or FNEB6-bin-2.genome.CDS.3609 or FNEB6-bin-2.genome.CDS.1968))

67. nonpolar amino acid transporting ATPase (rxn05168_c0), EC 3.6.3.22
   H2O [cytosol_0] + ATP [cytosol_0] + L-Valine [extracellular_0] -> ADP [cytosol_0] + Phosphate [cytosol_0] + H+ [cytosol_0] + L-Valine [cytosol_0]
   Genes: ((FNEB6-bin-2.genome.CDS.2648 or FNEB6-bin-2.genome.CDS.3184)) or ((FNEB6-bin-2.genome.CDS.3180)) or ((FNEB6-bin-2.genome.CDS.3182)) or ((FNEB6-bin-2.genome.CDS.2647 or FNEB6-bin-2.genome.CDS.3183)) or ((FNEB6-bin-2.genome.CDS.3181 or FNEB6-bin-2.genome.CDS.2649))

68. Dipeptide transport via ABC system (gly-asn) (rxn05546_c0), EC 3.A.1.5.-
   H2O [cytosol_0] + ATP [cytosol_0] + gly-asn-L [extracellular_0] -> ADP [cytosol_0] + Phosphate [cytosol_0] + H+ [cytosol_0] + gly-asn-L [cytosol_0]
   Genes: ((FNEB6-bin-2.genome.CDS.2823 or FNEB6-bin-2.genome.CDS.1972 or FNEB6-bin-2.genome.CDS.3606)) or ((FNEB6-bin-2.genome.CDS.2822 or FNEB6-bin-2.genome.CDS.3607 or FNEB6-bin-2.genome.CDS.1971)) or ((FNEB6-bin-2.genome.CDS.2819)) or ((FNEB6-bin-2.genome.CDS.3609 or FNEB6-bin-2.genome.CDS.1968 or FNEB6-bin-2.genome.CDS.3543))

69. Potassium uptake (rxn05206_c0), EC 1.A.1.-.-
   K+ [extracellular_0] <-> K+ [cytosol_0]
   Genes: FNEB6-bin-2.genome.CDS.2918

70. oligopeptide transporting ATPase (rxn05543_c0), EC 3.6.3.23, 3.A.1.5.-
   H2O [cytosol_0] + ATP [cytosol_0] + Ala-His [extracellular_0] -> ADP [cytosol_0] + Phosphate [cytosol_0] + H+ [cytosol_0] + Ala-His [cytosol_0]
   Genes: ((FNEB6-bin-2.genome.CDS.2823 or FNEB6-bin-2.genome.CDS.3606 or FNEB6-bin-2.genome.CDS.1972)) or ((FNEB6-bin-2.genome.CDS.2822 or FNEB6-bin-2.genome.CDS.3607 or FNEB6-bin-2.genome.CDS.1971)) or ((FNEB6-bin-2.genome.CDS.2819)) or ((FNEB6-bin-2.genome.CDS.3543 or FNEB6-bin-2.genome.CDS.1968 or FNEB6-bin-2.genome.CDS.3609))

71. thiamine transport via ABC system (rxn05177_c0), EC 7.6.2.p
   H2O [cytosol_0] + ATP [cytosol_0] + Thiamin [extracellular_0] -> ADP [cytosol_0] + Phosphate [cytosol_0] + H+ [cytosol_0] + Thiamin [cytosol_0]
   Genes: (FNEB6-bin-2.genome.CDS.2337) and (FNEB6-bin-2.genome.CDS.420)

72. CO2 transporter via diffusion (rxn05467_c0)
   CO2 [extracellular_0] <-> CO2 [cytosol_0]
   Genes: unknown gene

73. D-Glucose-ABC transport (rxn05147_c0), EC 7.5.2.-
   H2O [cytosol_0] + ATP [cytosol_0] + D-Glucose [extracellular_0] -> ADP [cytosol_0] + Phosphate [cytosol_0] + D-Glucose [cytosol_0] + H+ [cytosol_0]
   Genes: FNEB6-bin-2.genome.CDS.2834

74. Mg2 importing ATPase (rxn10571_c0), EC 3.6.3.2, 7.2.2.m
   H2O [cytosol_0] + ATP [cytosol_0] + Mg [extracellular_0] -> ADP [cytosol_0] + Phosphate [cytosol_0] + H+ [cytosol_0] + Mg [cytosol_0]
   Genes: unknown gene

75. magnesium transport in/out via permease (no H+) (rxn05616_c0), EC 1.A.35.-.-
   Mg [cytosol_0] <-> Mg [extracellular_0]
   Genes: FNEB6-bin-2.genome.CDS.2804

76. monosaccharide transporting ATPase (rxn05160_c0), EC 3.6.3.17
   H2O [cytosol_0] + ATP [cytosol_0] + D-Ribose [extracellular_0] -> ADP [cytosol_0] + Phosphate [cytosol_0] + H+ [cytosol_0] + D-Ribose [cytosol_0]
   Genes: (FNEB6-bin-2.genome.CDS.2535 or FNEB6-bin-2.genome.CDS.2683) and (FNEB6-bin-2.genome.CDS.2684)

77. D-ribose transport out via ABC system (rxn05644_c0), EC 3.A.1.2.-
   H2O [cytosol_0] + ATP [cytosol_0] + D-Ribose [cytosol_0] -> ADP [cytosol_0] + Phosphate [cytosol_0] + H+ [cytosol_0] + D-Ribose [extracellular_0]
   Genes: (FNEB6-bin-2.genome.CDS.2684) and (FNEB6-bin-2.genome.CDS.2535 or FNEB6-bin-2.genome.CDS.2683)